Cardiolipin Biosynthesis CL(10:0/11:0/i-13:0/i-14:0) (SMP0176276, PW177968)

Organism: Homo sapiens
Category: Metabolic

Reactions among these elements:
1. Dihydroxyacetone phosphate + NADH => Glycerol 3-phosphate + NAD; catalysed by Glycerol-3-phosphate dehydrogenase [NAD(+)], cytoplasmic (GPD1)
2. Decanoyl-CoA + Glycerol 3-phosphate => Coenzyme A + LysoPA(10:0/0:0); catalysed by Glycerol-3-phosphate acyltransferase (GPAM), glycerol-3-phosphate acyltransferase

Proteins:
Glycerol-3-phosphate dehydrogenase [NAD(+)], cytoplasmic (GPD1, P21695); 1-Acyl-sn-glycerol-3-phosphate acyltransferase epsilon (AGPAT5, Q9NUQ2); Phosphatidate cytidylyltransferase 2 (CDS2, O95674); CDP-diacylglycerol--glycerol-3-phosphate 3-phosphatidyltransferase, mitochondrial (PGS1, Q32NB8); Phosphatidylglycerophosphatase and protein-tyrosine phosphatase 1 (PTPMT1, Q8WUK0); Cardiolipin synthase (CRLS1, Q9UJA2); Glycerol-3-phosphate acyltransferase

Genes in the diagram:
GPAM

Metabolites:
CDP-DG(i-13:0/i-14:0); Coenzyme A; Cytidine monophosphate; Cytidine triphosphate; Decanoyl-CoA; Dihydroxyacetone phosphate; Glycerol 3-phosphate; Hydrogen Ion; LysoPA(10:0/0:0); NAD; NADH; PG(16:0/16:0); Phosphate; Pyrophosphate; Undecanoyl-CoA; Water

Description:
Cardiolipin (CL) is an important component of the inner mitochondrial membrane where it constitutes about 20% of the total lipid composition. It is essential for the optimal function of numerous enzymes that are involved in mitochondrial energy metabolism (Wikipedia). Cardiolipin biosynthesis occurs mainly in the mitochondria, but there also exists an alternative synthesis route for CDP-diacylglycerol that takes place in the endoplasmic reticulum. This second route may supplement this pathway. All membrane-localized enzymes are coloured dark green in the image. First, dihydroxyacetone phosphate (or glycerone phosphate) from glycolysis is used by the cytosolic enzyme glycerol-3-phosphate dehydrogenase [NAD(+)] to synthesize sn-glycerol 3-phosphate. Second, the mitochondrial outer membrane enzyme glycerol-3-phosphate acyltransferase esterifies an acyl-group to the sn-1 position of sn-glycerol 3-phosphate to form 1-acyl-sn-glycerol 3-phosphate (lysophosphatidic acid or LPA). Third, the enzyme 1-acyl-sn-glycerol-3-phosphate acyltransferase converts LPA into phosphatidic acid (PA or 1,2-diacyl-sn-glycerol 3-phosphate) by esterifying an acyl-group to the sn-2 position of the glycerol backbone. PA is then transferred to the inner mitochondrial membrane to continue cardiolipin synthesis. Fourth, magnesium-dependent phosphatidate cytidylyltransferase catalyzes the conversion of PA into CDP-diacylglycerol. Fifth, CDP-diacylglycerol--glycerol-3-phosphate 3-phosphatidyltransferase synthesizes phosphatidylglycerophosphate (PGP). Sixth, phosphatidylglycerophosphatase and protein-tyrosine phosphatase dephosphorylates PGP to form phosphatidylglycerol (PG). Last, cardiolipin synthase catalyzes the synthesis of cardiolipin by transferring a phosphatidyl group from a second CDP-diacylglycerol to PG. It requires a divalent metal cation cofactor.

References:
PMID 16678169, PMID 21173190, PMID 22409430, PMID 16460752, PMID 24549054, PMID 7772607, PMID 14702039, PMID 17974005